A KEGG organism pathway
Organism: Staphylococcus succinus (Prokaryotes > Bacteria > Bacilli > Staphylococcus)
Genes are placed on KEGG's reference pathway by orthology. The organism may not use every step.
Only part of this genome's gene assignments is listed here.

## Reaction sequence 1
(1) ADP => dADP. dADP + Thioredoxin disulfide + H2O <=> Thioredoxin + ADP (R02017, EC 1.17.4.1). Catalysed by ribonucleoside-diphosphate reductase alpha chain: nrdE (ACSSAF_10535); ribonucleoside-diphosphate reductase beta chain: nrdF (ACSSAF_10530).
(2) dADP <=> dATP. ATP + dADP <=> ADP + dATP (R01137, EC 2.7.4.6). Catalysed by nucleoside-diphosphate kinase: ndk (ACSSAF_07110).
(3) New starting compound: GDP => dGDP. dGDP + Thioredoxin disulfide + H2O <=> GDP + Thioredoxin (R02019, EC 1.17.4.1). Catalysed by ribonucleoside-diphosphate reductase alpha chain: nrdE; ribonucleoside-diphosphate reductase beta chain: nrdF.
(4) dGDP <=> dGTP. ATP + dGDP <=> ADP + dGTP (R01857, EC 2.7.4.6). Catalysed by nucleoside-diphosphate kinase: ndk.
(5) New starting compound: CDP => dCDP. dCDP + Thioredoxin disulfide + H2O <=> Thioredoxin + CDP (R02024, EC 1.17.4.1). Catalysed by ribonucleoside-diphosphate reductase alpha chain: nrdE; ribonucleoside-diphosphate reductase beta chain: nrdF.
(6) dCDP <=> dCTP. ATP + dCDP <=> ADP + dCTP (R02326, EC 2.7.4.6). Catalysed by nucleoside-diphosphate kinase: ndk.
(7) New starting compound: UDP <=> dUDP. dUDP + Thioredoxin disulfide + H2O <=> Thioredoxin + UDP (R02018, EC 1.17.4.1). Catalysed by ribonucleoside-diphosphate reductase alpha chain: nrdE; ribonucleoside-diphosphate reductase beta chain: nrdF.
(8) dUDP <=> dUTP. ATP + dUDP <=> ADP + dUTP (R02331, EC 2.7.4.6). Catalysed by nucleoside-diphosphate kinase: ndk.

## Reaction sequence 2 (genes listed for only part of it)
(1) IMP => N6-(1,2-Dicarboxyethyl)-AMP. Reaction R01135.
(2) N6-(1,2-Dicarboxyethyl)-AMP => AMP. N6-(1,2-Dicarboxyethyl)-AMP <=> Fumarate + AMP (R01083, EC 4.3.2.2). Catalysed by adenylosuccinate lyase: purB (ACSSAF_04550).
(3) AMP <=> ADP. Reaction R00127 or R00333.
(4) ADP <=> ATP. ATP + NDP <=> ADP + Nucleoside triphosphate (R00331, EC 2.7.4.6). Catalysed by nucleoside-diphosphate kinase: ndk.

## Reaction sequence 3 (genes listed for only part of it)
(1) IMP => Xanthosine 5'-phosphate. Reaction R01130.
(2) Xanthosine 5'-phosphate => GMP. ATP + Xanthosine 5'-phosphate + Ammonia <=> AMP + Diphosphate + GMP (R01230, EC 6.3.5.2). Catalysed by GMP synthase (glutamine-hydrolysing): guaA (ACSSAF_12275). Alternatively: ATP + Xanthosine 5'-phosphate + L-Glutamine + H2O <=> AMP + Diphosphate + GMP + L-Glutamate (R01231, EC 6.3.5.2). Catalysed by GMP synthase (glutamine-hydrolysing): guaA.
(3) GMP <=> GDP. ATP + GMP <=> ADP + GDP (R00332, EC 2.7.4.8). Catalysed by guanylate kinase: gmk (ACSSAF_08585).
(4) GDP <=> GTP. ATP + GDP <=> ADP + GTP (R00330, EC 2.7.4.6). Catalysed by nucleoside-diphosphate kinase: ndk.

## Reaction sequence 4 (genes listed for only part of it)
(1) UDP <=> dUDP. Reaction R02018 (nrdE, nrdF), as in step 7 of reaction sequence 1.
(2) dUDP <=> dUTP. Reaction R02331 (ndk), as in step 8 of reaction sequence 1.
(3) dUTP => dUMP. Reaction R02100.
(4) dUMP => dTMP. Reaction R02101 or R06613.
(5) dTMP => dTDP. ATP + dTMP <=> ADP + dTDP (R02094, EC 2.7.4.9). Catalysed by dTMP kinase: tmk (ACSSAF_11985).
(6) dTDP <=> dTTP. ATP + dTDP <=> ADP + dTTP (R02093, EC 2.7.4.6). Catalysed by nucleoside-diphosphate kinase: ndk.

## Reaction sequence 5 (genes listed for only part of it)
(1) UMP <=> UDP. ATP + UMP <=> ADP + UDP (R00158, EC 2.7.4.22). Catalysed by uridylate kinase: pyrH (ACSSAF_08300).
(2) UDP <=> UTP. ATP + UDP <=> ADP + UTP (R00156, EC 2.7.4.6). Catalysed by nucleoside-diphosphate kinase: ndk.
(3) UTP => CTP. Reaction R00571 or R00573.
(4) CTP <=> CDP. ATP + CDP <=> ADP + CTP (R00570, EC 2.7.4.6). Catalysed by nucleoside-diphosphate kinase: ndk.

## Further reactions
- Adenosine => Inosine. Adenosine + H2O <=> Inosine + Ammonia (R01560, EC 3.5.4.4). Catalysed by adenosine deaminase: add (ACSSAF_12610).
- Inosine <=> Hypoxanthine. Inosine + Orthophosphate <=> Hypoxanthine + alpha-D-Ribose 1-phosphate (R01863, EC 2.4.2.1). Catalysed by purine-nucleoside phosphorylase: deoD (ACSSAF_03840).
- Guanosine <=> Guanine. Guanosine + Orthophosphate <=> Guanine + alpha-D-Ribose 1-phosphate (R02147, EC 2.4.2.1). Catalysed by purine-nucleoside phosphorylase: deoD.
- Hypoxanthine => IMP. IMP + Diphosphate <=> Hypoxanthine + 5-Phospho-alpha-D-ribose 1-diphosphate (R01132, EC 2.4.2.8). Catalysed by hypoxanthine phosphoribosyltransferase: hpt (ACSSAF_11845).
- GMP => IMP. IMP + Ammonia + NADP+ <=> GMP + NADPH + H+ (R01134, EC 1.7.1.7). Catalysed by GMP reductase: guaC (ACSSAF_07925).
- Deoxyguanosine <=> Guanine. Deoxyguanosine + Orthophosphate <=> Guanine + 2-Deoxy-D-ribose 1-phosphate (R01969, EC 2.4.2.1). Catalysed by purine-nucleoside phosphorylase: deoD.
- Guanine => GMP. GMP + Diphosphate <=> Guanine + 5-Phospho-alpha-D-ribose 1-diphosphate (R01229, EC 2.4.2.22, 2.4.2.8). Catalysed by hypoxanthine phosphoribosyltransferase: hpt; xanthine phosphoribosyltransferase: xpt (ACSSAF_12290).
- dGMP <=> dGDP. ATP + dGMP <=> ADP + dGDP (R02090, EC 2.7.4.8). Catalysed by guanylate kinase: gmk.
- Uracil => UMP. UMP + Diphosphate <=> Uracil + 5-Phospho-alpha-D-ribose 1-diphosphate (R00966, EC 2.4.2.9). Catalysed by uracil phosphoribosyltransferase: upp (ACSSAF_03975); pyrimidine operon attenuation protein / uracil phosphoribosyltransferase: pyrR (ACSSAF_08645).
- Uridine => UMP. ATP + Uridine <=> ADP + UMP (R00964, EC 2.7.1.48). Catalysed by uridine kinase: udk (ACSSAF_06115).
- Uridine => UMP. GTP + Uridine <=> GDP + UMP (R00968, EC 2.7.1.48). Catalysed by uridine kinase: udk.
- Cytidine => CMP. ATP + Cytidine <=> ADP + CMP (R00513, EC 2.7.1.48). Catalysed by uridine kinase: udk.
- CMP <=> CDP. ATP + CMP <=> ADP + CDP (R00512, EC 2.7.4.25). Catalysed by CMP/dCMP kinase: cmk (ACSSAF_07070).
- Cytidine => CMP. GTP + Cytidine <=> GDP + CMP (R00517, EC 2.7.1.48). Catalysed by uridine kinase: udk.
- Cytidine => Uridine. Cytidine + H2O <=> Uridine + Ammonia (R01878, EC 3.5.4.5). Catalysed by cytidine deaminase: cdd (ACSSAF_06300).
- dUMP => dUDP. ATP + dUMP <=> ADP + dUDP (R02098, EC 2.7.4.9). Catalysed by dTMP kinase: tmk.
- dCMP <=> dCDP. ATP + dCMP <=> ADP + dCDP (R01665, EC 2.7.4.25). Catalysed by CMP/dCMP kinase: cmk.
- Deoxycytidine => Deoxyuridine. Deoxycytidine + H2O <=> Deoxyuridine + Ammonia (R02485, EC 3.5.4.5). Catalysed by cytidine deaminase: cdd.
- dCTP => dUTP. dCTP + H2O <=> dUTP + Ammonia (R02325, EC 3.5.4.13). Catalysed by dCTP deaminase: dcd (ACSSAF_01460).
- Adenosine <=> Adenine. Adenosine + Orthophosphate <=> Adenine + alpha-D-Ribose 1-phosphate (R01561, EC 2.4.2.1). Catalysed by purine-nucleoside phosphorylase: deoD.
- Xanthine => Xanthosine 5'-phosphate. Xanthosine 5'-phosphate + Diphosphate <=> Xanthine + 5-Phospho-alpha-D-ribose 1-diphosphate (R02142, EC 2.4.2.22, 2.4.2.8). Catalysed by hypoxanthine phosphoribosyltransferase: hpt; xanthine phosphoribosyltransferase: xpt.
- Xanthosine <=> Xanthine. Xanthosine + Orthophosphate <=> Xanthine + alpha-D-Ribose 1-phosphate (R02297, EC 2.4.2.1). Catalysed by purine-nucleoside phosphorylase: deoD.
- dIDP <=> dITP. ATP + dIDP <=> ADP + dITP (R03530, EC 2.7.4.6). Catalysed by nucleoside-diphosphate kinase: ndk.
- Deoxyinosine <=> Hypoxanthine. Deoxyinosine + Orthophosphate <=> Hypoxanthine + 2-Deoxy-D-ribose 1-phosphate (R02748, EC 2.4.2.1). Catalysed by purine-nucleoside phosphorylase: deoD.
- IDP <=> ITP. ATP + IDP <=> ADP + ITP (R00722, EC 2.7.4.6). Catalysed by nucleoside-diphosphate kinase: ndk.
- Deoxyadenosine => Deoxyinosine. Deoxyadenosine + H2O <=> Deoxyinosine + Ammonia (R02556, EC 3.5.4.4). Catalysed by adenosine deaminase: add.
- Deoxyadenosine <=> Adenine. Deoxyadenosine + Orthophosphate <=> Adenine + 2-Deoxy-D-ribose 1-phosphate (R02557, EC 2.4.2.1). Catalysed by purine-nucleoside phosphorylase: deoD.

Name of this pathway: Nucleotide metabolism - Staphylococcus succinus
KEGG pathway ssuc01232
Class: Pathway map

## Modules complete in this genome
- Adenine ribonucleotide biosynthesis, IMP => ADP,ATP (M00049)
- Deoxyribonucleotide biosynthesis, ADP/GDP/CDP/UDP => dATP/dGTP/dCTP/dUTP (M00053)
